One subsystem of KBase model GCF_000233775.1, a genome-scale metabolic model of Thermovirga lienii DSM 17291: 20 reactions and 8 genes.
The model file names no subsystems; reactions are grouped by the subsystem or pathway that their identifiers have in BiGG, VMH, KEGG or MetaCyc, so a group may be only a fragment of its pathway.

- ATP + H2CO3 + Holo-[carboxylase] ⇌ ADP + Phosphate + H+ + Carboxybiotin-carboxyl-carrier protein in the cytosol. biotin-carboxyl-carrier-protein:carbon-dioxide ligase (ADP-forming) (EC 6.3.4.14), encoded by TLIE_RS05640.
- CoA + H+ + hexadecanoyl-acp ⇌ Palmitoyl-CoA + ACP in the cytosol. [Acyl-carrier-protein] acetyltransferase, encoded by TLIE_RS05705.
- H+ + Malonyl-CoA + ACP ⇌ CoA + Malonyl-acyl-carrierprotein- in the cytosol. Malonyl-CoA:[acyl-carrier-protein] S-malonyltransferase (EC 2.3.1.39, 2.3.1.85, 2.3.1.86), encoded by TLIE_RS05705.
- Butyryl-ACP + Malonyl-acyl-carrierprotein- → CO2 + 3-Oxohexanoyl-[acp] + ACP in the cytosol. butyryl-[acyl-carrier protein]:malonyl-[acyl-carrier-protein] C-acyltransferase (decarboxylating) (EC 2.3.1.179, 2.3.1.180, 2.3.1.41), encoded by TLIE_RS05715 and TLIE_RS05690.
- NADP + D-3-Hydroxyhexanoyl-[acp] ⇌ NADPH + 3-Oxohexanoyl-[acp] in the cytosol. (3R)-3-Hydroxyhexanoyl-[acyl-carrier-protein]:NADP+ oxidoreductase (EC 1.1.1.100, 2.3.1.85, 2.3.1.86), encoded by TLIE_RS05700 and TLIE_RS06815 and TLIE_RS06820.
- Acetyl-CoA + ACP ⇌ CoA + Acetyl-ACP in the cytosol. acetyl-CoA:[acyl-carrier-protein] S-acetyltransferase (EC 2.3.1.179, 2.3.1.180, 2.3.1.38), encoded by TLIE_RS05715 and TLIE_RS05690.
- Malonyl-acyl-carrierprotein- + Acetyl-ACP → CO2 + Acetoacetyl-ACP + ACP in the cytosol. Acyl-[acyl-carrier-protein]:malonyl-[acyl-carrier-protein] C-acyltransferase (decarboxylating) (EC 2.3.1.179, 2.3.1.180, 2.3.1.41), encoded by TLIE_RS05715 and TLIE_RS05690.
- NADP + (R)-3-Hydroxybutanoyl-[acyl-carrier protein] ⇌ NADPH + Acetoacetyl-ACP in the cytosol. (3R)-3-Hydroxybutanoyl-[acyl-carrier protein]:NADP+ oxidoreductase (EC 1.1.1.100, 2.3.1.85, 2.3.1.86), encoded by TLIE_RS05700 and TLIE_RS06815 and TLIE_RS06820.
- H+ + Hexanoyl-ACP + Malonyl-acyl-carrierprotein- → CO2 + 3-oxooctanoyl-acp + ACP in the cytosol. hexanoyl-[acyl-carrier protein]:malonyl-[acyl-carrier-protein] C-acyltransferase (decarboxylating) (EC 2.3.1.179, 2.3.1.180, 2.3.1.41), encoded by TLIE_RS05715 and TLIE_RS05690.
- NADP + (R)-3-Hydroxyoctanoyl-[acyl-carrier protein] ⇌ NADPH + H+ + 3-oxooctanoyl-acp in the cytosol. (3R)-3-Hydroxyoctanoyl-[acyl-carrier-protein]:NADP+ oxidoreductase (EC 1.1.1.100, 2.3.1.85, 2.3.1.86), encoded by TLIE_RS05700 and TLIE_RS06815 and TLIE_RS06820.
- Decanoyl-ACP + Malonyl-acyl-carrierprotein- → CO2 + 3-oxododecanoyl-acp + ACP in the cytosol. Decanoyl-[acyl-carrier protein]:malonyl-[acyl-carrier-protein] C-acyltransferase (decarboxylating) (EC 2.3.1.179, 2.3.1.180, 2.3.1.41), encoded by TLIE_RS05715 and TLIE_RS05690.
- NADP + D-3-Hydroxydodecanoyl-[acp] ⇌ NADPH + 3-oxododecanoyl-acp in the cytosol. (3R)-3-Hydroxydodecanoyl-[acyl-carrier-protein]:NADP+ oxidoreductase (EC 1.1.1.100, 2.3.1.85, 2.3.1.86), encoded by TLIE_RS05700 and TLIE_RS06815 and TLIE_RS06820.
- Dodecanoyl-ACP + Malonyl-acyl-carrierprotein- → CO2 + 3-oxotetradecanoyl-acp + ACP in the cytosol. dodecanoyl-[acyl-carrier-protein]:malonyl-[acyl-carrier-protein] C-acyltransferase (decarboxylating) (EC 2.3.1.179, 2.3.1.180, 2.3.1.41), encoded by TLIE_RS05715 and TLIE_RS05690.
- NADP + HMA ⇌ NADPH + 3-oxotetradecanoyl-acp in the cytosol. (3R)-3-Hydroxytetradecanoyl-[acyl-carrier-protein]:NADP+ oxidoreductase (EC 1.1.1.100, 2.3.1.85, 2.3.1.86), encoded by TLIE_RS05700 and TLIE_RS06815 and TLIE_RS06820.
- Myristoyl-ACP + Malonyl-acyl-carrierprotein- → CO2 + 3-oxohexadecanoyl-acp + ACP in the cytosol. Tetradecanoyl-[acyl-carrier protein]:malonyl-[acyl-carrier-protein] C-acyltransferase (decarboxylating) (EC 2.3.1.179, 2.3.1.180, 2.3.1.41), encoded by TLIE_RS05715 and TLIE_RS05690.
- NADP + R-3-hydroxypalmitoyl-acyl-carrierprotein- ⇌ NADPH + 3-oxohexadecanoyl-acp in the cytosol. (3R)-3-Hydroxypalmitoyl-[acyl-carrier-protein]:NADP+ oxidoreductase (EC 1.1.1.100, 2.3.1.85, 2.3.1.86), encoded by TLIE_RS05700 and TLIE_RS06815 and TLIE_RS06820.
- Octanoyl-ACP + Malonyl-acyl-carrierprotein- → CO2 + 3-oxodecanoyl-acp + ACP in the cytosol. Octanoyl-[acyl-carrier protein]:malonyl-[acyl-carrier-protein] C-acyltransferase (decarboxylating) (EC 2.3.1.179, 2.3.1.180, 2.3.1.41), encoded by TLIE_RS05715 and TLIE_RS05690.
- NADP + (R)-3-Hydroxydecanoyl-[acyl-carrier protein] ⇌ NADPH + H+ + 3-oxodecanoyl-acp in the cytosol. (3R)-3-Hydroxydecanoyl-[acyl-carrier-protein]:NADP+ oxidoreductase (EC 1.1.1.100, 2.3.1.85, 2.3.1.86), encoded by TLIE_RS05700 and TLIE_RS06815 and TLIE_RS06820.
- ATP + CoA + hexadecenoate → PPi + AMP + Hexadecenoyl-CoA in the cytosol. fatty-acid--CoA ligase (hexadecenoate), peroxisomal, encoded by TLIE_RS04220.
- ATP + CoA + Palmitate → PPi + AMP + H+ + Palmitoyl-CoA in the cytosol. Palmitate:CoA ligase (AMP-forming) (EC 6.2.1.3), encoded by TLIE_RS04220.

Genes: TLIE_RS05715, TLIE_RS05690, TLIE_RS05640, TLIE_RS05705, TLIE_RS05700, TLIE_RS06815, TLIE_RS06820, TLIE_RS04220

Subsystem: Fatty acid biosynthesis